One subsystem of GCA_013304445.1 (dienerlab/2026_strain_course), a genome-scale metabolic model of an organism or community that the file does not name: 5 reactions and 1 gene.

- H2O + GTP => 2 H+ + Formate + 7,8-Dihydroneopterin 3'-triphosphate in the cytosol. GTP 7,8-8,9-dihydrolase (EC 3.5.4.16), encoded by JAAITA010000015_1_38. KEGG R00424; MetaNetX MNXR100453.
- H2O + Formamidopyrimidine nucleoside triphosphate <=> H+ + Formate + 2,5-Diaminopyrimidine nucleoside triphosphate in the cytosol. formamidopyrimidine nucleoside triphosphate amidohydrolase (EC 3.5.4.16), encoded by JAAITA010000015_1_38. MetaNetX MNXR105382.
- 2,5-Diaminopyrimidine nucleoside triphosphate <=> 2,5-Diamino-6-(5'-triphosphoryl-3',4'-trihydroxy-2'-oxopentyl)- amino-4-oxopyrimidine in the cytosol. 2,5-Diaminopyrimidine nucleoside triphosphate mutase (EC 3.5.4.16), encoded by JAAITA010000015_1_38. KEGG R05048; MetaNetX MNXR105383.
- 2,5-Diamino-6-(5'-triphosphoryl-3',4'-trihydroxy-2'-oxopentyl)- amino-4-oxopyrimidine => H2O + 7,8-Dihydroneopterin 3'-triphosphate in the cytosol. 2-Amino-4-hydroxy-6-(erythro-1,2,3-trihydroxypropyl) dihydropteridine triphosphate hydrolase (EC 3.5.4.16), encoded by JAAITA010000015_1_38. KEGG R04639; MetaNetX MNXR105370.
- H2O + GTP => H+ + Formamidopyrimidine nucleoside triphosphate in the cytosol. GTP 8,9-hydrolase (EC 3.5.4.16), encoded by JAAITA010000015_1_38. MetaNetX MNXR105308.

Subsystem: threo-tetrahydrobiopterin biosynthesis